AGORA2 Streptococcus mutans N3209: Nucleotide sugar metabolism
Organism: Streptococcus mutans N3209
4 reactions and 8 genes.

1. CDP-3,6-dideoxy-D-glucose 2-epimerase (DDOGE)
   CDP-3,6-dideoxy-D-glucose ⇌ CDP-3,6-dideoxy-D-mannose  (cytosol)
   Genes: SMU75_RS08825 or wecB [WP_002263104.1]

2. Glucose-1-Phosphate Thymidylyltransferase (G1PTT), EC 2.7.7.24
   dTTP + D-Glucose 1-phosphate + H+ → dTDP-glucose(2-) + Diphosphate  (cytosol)
   Genes: rfbA [WP_002263084.1] or SMU75_RS08735

3. DTDPglucose 4, 6-Dehydratase (TDPGDH), EC 4.2.1.46
   dTDP-glucose(2-) → dTDP-4-dehydro-6-deoxy-alpha-D-glucose(2-) + H2O  (cytosol)
   Genes: SMU75_RS08745 or WP_002289338.1

4. ATP:D-ribose-5-phosphate 1-phosphotransferase (R5PPT)
   ATP + alpha-D-Ribose 5-phosphate ⇌ ADP + H+ + D-Ribose 1,5-bisphosphate  (cytosol)
   Genes: SMU75_RS04125 or WP_002262254.1

Genes: SMU75_RS08825, wecB, rfbA, SMU75_RS08735, SMU75_RS04125, WP_002262254.1, SMU75_RS08745, WP_002289338.1